NADH to cytochrome bd oxidase electron transfer II in an organism or community that the file does not name
Subsystem of L_lactis_3A (DriesClose/Validation-PaRMMoSaHN), a genome-scale metabolic model of an organism or community that the file does not name. It holds 3 reactions and 5 genes.

reaction | equation | compartment | EC | gene rule | PMID
rxn06108_c0: NADH:ubiquinone oxidoreductase | H+ + NADH + Q -> NAD + QH2 | cytosol | 7.1.1.2, 1.6.5.3 | EABAIN_01915 or EABAIN_04430 or EABAIN_04435 | -
rxn08288_c0: cytochrome oxidase bd (ubiquinol-8: 2 protons) (periplasm) | 2 H+ [cytosol] + 0.5 O2 [cytosol] + Ubiquinol-8 [cytosol] -> H2O [cytosol] + 2 H+ [extracellular space] + Ubiquinone-8 [cytosol] | several | 7.1.1.7, 1.10.3.14 | EABAIN_03855 and EABAIN_03860 | -
rxn12494_c0: ubiquinol oxidase | 4 H+ [cytosol] + O2 [cytosol] + 2 Ubiquinol-8 [cytosol] -> 2 H2O [cytosol] + 4 H+ [extracellular space] + 2 Ubiquinone-8 [cytosol] | several | 7.1.1.7, 1.10.3.14 | EABAIN_03855 and EABAIN_03860 | -